Branched-Chain Amino Acid Biosynthesis in Shigella dysenteriae M131649
Subsystem of Shigella_dysenteriae_M131649_SEED_model (yw595/SEED), a genome-scale metabolic model of Shigella dysenteriae M131649. It holds 14 reactions and 16 genes.

reaction | equation | compartment | EC | gene rule | PMID
L-threonine ammonia-lyase | L-Threonine → NH3 + 2-Oxobutyrate | cytosol | 4.3.1.19 | (peg.2101) or (peg.2509) or (peg.4336) | -
(S)-2-Aceto-2-hydroxybutanoate pyruvate-lyase (carboxylating) | 2-Oxobutyrate + 2-Hydroxyethyl-ThPP ⇌ TPP + 2-Aceto-2-hydroxybutanoate | cytosol | 2.2.1.6 | (peg.2028 and peg.2029) or (peg.2028 and peg.2097) or (peg.2028 and peg.3174) or (peg.2029 and peg.2098) or (peg.2029 and peg.3175) or (peg.2097 and peg.2098) or (peg.2097 and peg.3175) or (peg.2098 and peg.3174) or (peg.3174 and peg.3175) | -
pyruvate:thiamin diphosphate acetaldehydetransferase | Pyruvate + TPP + H+ → CO2 + 2-Hydroxyethyl-ThPP | cytosol | 1.2.4.1 | (peg.161) or (peg.2028 and peg.2029) or (peg.2028 and peg.2097) or (peg.2028 and peg.3174) or (peg.2029 and peg.2098) or (peg.2029 and peg.3175) or (peg.2097 and peg.2098) or (peg.2097 and peg.3175) or (peg.2098 and peg.3174) or (peg.3174 and peg.3175) | -
2-Acetolactate pyruvate-lyase (carboxylating) | TPP + ALCTT ⇌ Pyruvate + 2-Hydroxyethyl-ThPP | cytosol | 2.2.1.6 | (peg.2028 and peg.2029) or (peg.2028 and peg.2097) or (peg.2028 and peg.3174) or (peg.2029 and peg.2098) or (peg.2029 and peg.3175) or (peg.2097 and peg.2098) or (peg.2097 and peg.3175) or (peg.2098 and peg.3174) or (peg.3174 and peg.3175) | -
(S)-2-Aceto-2-hydroxybutanoate:NADP+ oxidoreductase (isomerizing) | 2-Aceto-2-hydroxybutanoate ⇌ (R)-3-Hydroxy-3-methyl-2-oxopentanoate | cytosol | 1.1.1.86 | peg.2103 | -
(R)-2,3-Dihydroxy-3-methylpentanoate:NADP+ oxidoreductase | NADP + 2,3-Dihydroxy-3-methylvalerate ⇌ NADPH + H+ + (R)-3-Hydroxy-3-methyl-2-oxopentanoate | cytosol | 1.1.1.86 | peg.2103 | -
(R)-2,3-Dihydroxy-3-methylbutanoate:NADP+ oxidoreductase | NADP + 2,3-Dihydroxy-isovalerate ⇌ NADPH + H+ + 2-Oxo-3-hydroxyisovalerate | cytosol | 1.1.1.86 | peg.2103 | -
2-Acetolactate methylmutase | ALCTT ⇌ 2-Oxo-3-hydroxyisovalerate | cytosol | 5.4.99.3 | peg.2103 | -
2,3-Dihydroxy-3-methylbutanoate hydro-lyase | 2,3-Dihydroxy-isovalerate → H2O + 3-Methyl-2-oxobutanoate | cytosol | 4.2.1.9 | peg.2100 | -
3-Carboxy-3-hydroxy-4-methylpentanoate 3-methyl-2-oxobutanoate-lyase | H2O + Acetyl-CoA + 3-Methyl-2-oxobutanoate → CoA + H+ + 2-Isopropylmalate | cytosol | 4.1.3.12 | peg.1790 | -
2-Isopropylmalate hydro-lyase | 2-Isopropylmalate ⇌ H2O + 2-Isopropylmaleate | cytosol | 4.2.1.33 | (peg.1787) or (peg.1788) | -
3-Isopropylmalate hydro-lyase | 3-Isopropylmalate ⇌ H2O + 2-Isopropylmaleate | cytosol | 4.2.1.33 | peg.1787 and peg.1788 | -
(R)-2,3-Dihydroxy-3-methylpentanoate hydro-lyase | 2,3-Dihydroxy-3-methylvalerate → H2O + 3MOP | cytosol | 4.2.1.9 | peg.2100 | -
3-Isopropylmalate:NAD+ oxidoreductase | NAD + 3-Isopropylmalate ⇌ NADH + H+ + 2-isopropyl-3-oxosuccinate | cytosol | 1.1.1.85 | peg.1789 | -